Cardiolipin Biosynthesis CL(10:0/i-14:0/19:0/19:0) (SMP0181132, PW182824)

Organism: Homo sapiens
Category: Metabolic

Description:
Cardiolipin (CL) is an important component of the inner mitochondrial membrane where it constitutes about 20% of the total lipid composition. It is essential for the optimal function of numerous enzymes that are involved in mitochondrial energy metabolism (Wikipedia). Cardiolipin biosynthesis occurs mainly in the mitochondria, but there also exists an alternative synthesis route for CDP-diacylglycerol that takes place in the endoplasmic reticulum. This second route may supplement this pathway. All membrane-localized enzymes are coloured dark green in the image. First, dihydroxyacetone phosphate (or glycerone phosphate) from glycolysis is used by the cytosolic enzyme glycerol-3-phosphate dehydrogenase [NAD(+)] to synthesize sn-glycerol 3-phosphate. Second, the mitochondrial outer membrane enzyme glycerol-3-phosphate acyltransferase esterifies an acyl-group to the sn-1 position of sn-glycerol 3-phosphate to form 1-acyl-sn-glycerol 3-phosphate (lysophosphatidic acid or LPA). Third, the enzyme 1-acyl-sn-glycerol-3-phosphate acyltransferase converts LPA into phosphatidic acid (PA or 1,2-diacyl-sn-glycerol 3-phosphate) by esterifying an acyl-group to the sn-2 position of the glycerol backbone. PA is then transferred to the inner mitochondrial membrane to continue cardiolipin synthesis. Fourth, magnesium-dependent phosphatidate cytidylyltransferase catalyzes the conversion of PA into CDP-diacylglycerol. Fifth, CDP-diacylglycerol--glycerol-3-phosphate 3-phosphatidyltransferase synthesizes phosphatidylglycerophosphate (PGP). Sixth, phosphatidylglycerophosphatase and protein-tyrosine phosphatase dephosphorylates PGP to form phosphatidylglycerol (PG). Last, cardiolipin synthase catalyzes the synthesis of cardiolipin by transferring a phosphatidyl group from a second CDP-diacylglycerol to PG. It requires a divalent metal cation cofactor.

Proteins:
Glycerol-3-phosphate dehydrogenase [NAD(+)], cytoplasmic (GPD1, P21695); 1-Acyl-sn-glycerol-3-phosphate acyltransferase epsilon (AGPAT5, Q9NUQ2); Phosphatidate cytidylyltransferase 2 (CDS2, O95674); CDP-diacylglycerol--glycerol-3-phosphate 3-phosphatidyltransferase, mitochondrial (PGS1, Q32NB8); Phosphatidylglycerophosphatase and protein-tyrosine phosphatase 1 (PTPMT1, Q8WUK0); Cardiolipin synthase (CRLS1, Q9UJA2); Glycerol-3-phosphate acyltransferase

Genes in the diagram:
GPAM

Metabolites:
CDP-DG(19:0/19:0); Coenzyme A; Cytidine monophosphate; Cytidine triphosphate; Decanoyl-CoA; Dihydroxyacetone phosphate; Glycerol 3-phosphate; Hydrogen Ion; Isotetradecanoyl-CoA; LysoPA(10:0/0:0); NAD; NADH; PA(10:0/i-14:0); PG(16:0/16:0); Phosphate; Pyrophosphate; Water

Reactions among these elements:
1. Dihydroxyacetone phosphate + NADH => Glycerol 3-phosphate + NAD; catalyst: Glycerol-3-phosphate dehydrogenase [NAD(+)], cytoplasmic (GPD1)
2. Decanoyl-CoA + Glycerol 3-phosphate => Coenzyme A + LysoPA(10:0/0:0); catalyst: Glycerol-3-phosphate acyltransferase (GPAM), glycerol-3-phosphate acyltransferase
3. LysoPA(10:0/0:0) + Isotetradecanoyl-CoA => Coenzyme A + PA(10:0/i-14:0); catalyst: 1-Acyl-sn-glycerol-3-phosphate acyltransferase epsilon

References:
PMID 16678169, PMID 21173190, PMID 22409430, PMID 18238778, PMID 16460752, PMID 24549054, PMID 7772607, PMID 14702039, PMID 17974005